# Streptomycin biosynthesis - Brachybacterium sp. GU-2
KEGG pathway brac00521
Organism: Brachybacterium sp. GU-2 (Prokaryotes > Bacteria > Actinomycetota > Brachybacterium)
The steps and any description are KEGG's general ones. This genome's genes are matched to them by orthology.
Class: Metabolism > Biosynthesis of other secondary metabolites

Streptomycin is an aminocyclitol-aminoglycoside antibiotic produced by Streptomyces griseus. Streptomycin consists of aminocyclitol (streptidine), 6-deoxyhexose (streptose), and N-methyl-L-glucosamine moieties, which are formed by independent biosynthetic pathways. All of the moieties are derived from D-glucose. The streptidine moiety is synthesized via myo-inositol, which is then oxidized at C-1 and transaminated to give scyllo-inosamine. After phosphorylation, the compound is transamidinated by arginine. The same procedure is repeated at the C-3 position. The streptose moiety is made from D-glucose via a dTDP-glucose pathway. The exact biosynthetic route for the N-methyl-L-glucosamine moiety is unknown, though the biosynthetic gene cluster have been proposed.

## dTDP-L-Rha biosynthesis, Glc-1P => dTDP-L-Rha (module M00793, complete in this genome)
1. D-Glucose 1-phosphate => dTDP-glucose. dTTP + D-Glucose 1-phosphate <=> Diphosphate + dTDP-glucose (R02328, EC 2.7.7.24). Catalysed by glucose-1-phosphate thymidylyltransferase: rfbA (RBL05_12920), RBL05_13000, rfbA (RBL05_16120).
2. dTDP-glucose => dTDP-4-oxo-6-deoxy-D-glucose. dTDP-glucose <=> dTDP-4-oxo-6-deoxy-D-glucose + H2O (R06513, EC 4.2.1.46). Catalysed by dTDP-glucose 4,6-dehydratase: rfbB (RBL05_12915), rfbB (RBL05_16125).
3. dTDP-4-oxo-6-deoxy-D-glucose <=> dTDP-4-dehydro-beta-L-rhamnose (R06514, EC 5.1.3.13). Catalysed by dTDP-4-dehydrorhamnose 3,5-epimerase/reductase: RBL05_12910.
4. dTDP-4-dehydro-beta-L-rhamnose => dTDP-L-rhamnose. dTDP-L-rhamnose + NADP+ <=> dTDP-4-dehydro-beta-L-rhamnose + NADPH + H+ (R02777, EC 1.1.1.133). Catalysed by dTDP-4-dehydrorhamnose 3,5-epimerase/reductase: RBL05_12910.

## Further reactions
- D-Glucose 1-phosphate <=> D-Glucose 6-phosphate (R08639, EC 5.4.2.2). Catalysed by phosphoglucomutase: pgm (RBL05_01170).
- myo-Inositol => 2,4,6/3,5-Pentahydroxycyclohexanone. myo-Inositol + NAD+ <=> 2,4,6/3,5-Pentahydroxycyclohexanone + NADH + H+ (R01183, EC 1.1.1.18). Catalysed by myo-inositol 2-dehydrogenase / D-chiro-inositol 1-dehydrogenase: RBL05_15155.
- D-Glucose => D-Glucose 6-phosphate. ATP + D-Glucose <=> ADP + D-Glucose 6-phosphate (R00299, EC 2.7.1.2). Catalysed by glucokinase: RBL05_05345.

## Modules complete in this genome
- dTDP-L-Rha biosynthesis, Glc-1P => dTDP-L-Rha (M00793)
